Biosynthesis of secondary metabolites - Pseudoalteromonas sp. SM9913 (part 2 of 3)
KEGG pathway psm01110
Organism: Pseudoalteromonas sp. SM9913 (Prokaryotes > Bacteria > other Gammaproteobacteria > Pseudoalteromonas)
The steps and any description are KEGG's general ones. This genome's genes are matched to them by orthology.

## Lysine biosynthesis, DAP aminotransferase pathway, aspartate => lysine (module M00527, partly present)
(3) L-Aspartate 4-semialdehyde <=> (2S,4S)-4-Hydroxy-2,3,4,5-tetrahydrodipicolinate. L-Aspartate 4-semialdehyde + Pyruvate <=> (2S,4S)-4-Hydroxy-2,3,4,5-tetrahydrodipicolinate + H2O (R10147, EC 4.3.3.7). Catalysed by 4-hydroxy-tetrahydrodipicolinate synthase: dapA (PSM_A0197), PSM_B0482.
(4) (2S,4S)-4-Hydroxy-2,3,4,5-tetrahydrodipicolinate <=> 2,3,4,5-Tetrahydrodipicolinate. 2,3,4,5-Tetrahydrodipicolinate + NAD+ + H2O <=> (2S,4S)-4-Hydroxy-2,3,4,5-tetrahydrodipicolinate + NADH + H+ (R04198, EC 1.17.1.8). Catalysed by 4-hydroxy-tetrahydrodipicolinate reductase: dapB (PSM_A1789). Alternatively: 2,3,4,5-Tetrahydrodipicolinate + NADP+ + H2O <=> (2S,4S)-4-Hydroxy-2,3,4,5-tetrahydrodipicolinate + NADPH + H+ (R04199, EC 1.17.1.8). Catalysed by 4-hydroxy-tetrahydrodipicolinate reductase: dapB.
(5) 2,3,4,5-Tetrahydrodipicolinate <=> LL-2,6-Diaminoheptanedioate. Reaction R07613. No gene is listed for this step.
(6) LL-2,6-Diaminoheptanedioate <=> meso-2,6-Diaminoheptanedioate (R02735, EC 5.1.1.7). Catalysed by diaminopimelate epimerase: dapF (PSM_A0097).
(7) meso-2,6-Diaminoheptanedioate <=> L-Lysine. meso-2,6-Diaminoheptanedioate <=> L-Lysine + CO2 (R00451, EC 4.1.1.20). Catalysed by diaminopimelate decarboxylase: lysA (PSM_A0098), dcdA (PSM_A0195).

## Pantothenate biosynthesis, valine/L-aspartate => pantothenate (module M00119, partly present)
(1) L-Valine <=> 3-Methyl-2-oxobutanoic acid. Reaction R01214 (ilvE), as in step 5 of module M00019.
(2) 3-Methyl-2-oxobutanoic acid <=> 2-Dehydropantoate. 5,10-Methylenetetrahydrofolate + 3-Methyl-2-oxobutanoic acid + H2O <=> Tetrahydrofolate + 2-Dehydropantoate (R01226, EC 2.1.2.11). Catalysed by 3-methyl-2-oxobutanoate hydroxymethyltransferase: panB (PSM_A2458).
(3) 2-Dehydropantoate <=> (R)-Pantoate. (R)-Pantoate + NADP+ <=> 2-Dehydropantoate + NADPH + H+ (R02472, EC 1.1.1.169). Catalysed by 2-dehydropantoate 2-reductase: PSM_A0807.
(4) New starting compound: L-Aspartate <=> beta-Alanine. L-Aspartate <=> beta-Alanine + CO2 (R00489, EC 4.1.1.11). Catalysed by aspartate 1-decarboxylase: PSM_A0793.
(5) (R)-Pantoate + beta-Alanine <=> Pantothenate. ATP + (R)-Pantoate + beta-Alanine <=> AMP + Diphosphate + Pantothenate (R02473, EC 6.3.2.1). Catalysed by pantoate--beta-alanine ligase: panC (PSM_A2459).

## Ornithine-ammonia cycle (module M00978, partly present)
(1) Ammonia <=> L-Glutamine. ATP + L-Glutamate + Ammonia <=> ADP + Orthophosphate + L-Glutamine (R00253, EC 6.3.1.2). Catalysed by glutamine synthetase: glnA (PSM_A0181).
(2) L-Glutamine <=> Carbamoyl phosphate. 2 ATP + L-Glutamine + HCO3- + H2O <=> 2 ADP + Orthophosphate + L-Glutamate + Carbamoyl phosphate (R00575, EC 6.3.5.5). Catalysed by carbamoyl-phosphate synthase large subunit: carB (PSM_A1787); carbamoyl-phosphate synthase small subunit: carA (PSM_A1788).
(3) Carbamoyl phosphate <=> L-Citrulline. Carbamoyl phosphate + L-Ornithine <=> Orthophosphate + L-Citrulline (R01398, EC 2.1.3.3). Catalysed by ornithine carbamoyltransferase: argF (PSM_A0797).
(4) L-Citrulline <=> N-(L-Arginino)succinate. ATP + L-Citrulline + L-Aspartate <=> AMP + Diphosphate + N-(L-Arginino)succinate (R01954, EC 6.3.4.5). Catalysed by argininosuccinate synthase: argG (PSM_A0798).
(5) N-(L-Arginino)succinate <=> L-Arginine. N-(L-Arginino)succinate <=> Fumarate + L-Arginine (R01086, EC 4.3.2.1). Catalysed by argininosuccinate lyase / amino-acid N-acetyltransferase: argHA (PSM_A0799).
(6) L-Arginine <=> CO2 + Ammonia. Reaction R13308. No gene is listed for this step.

## Trehalose biosynthesis, D-glucose-1P => trehalose (module M00565, partly present)
(1) D-Glucose 1-phosphate <=> ADP-glucose. ATP + D-Glucose 1-phosphate <=> Diphosphate + ADP-glucose (R00948, EC 2.7.7.27). Catalysed by glucose-1-phosphate adenylyltransferase: PSM_B0513.
(2) ADP-glucose <=> Amylose. ADP-glucose + Amylose <=> ADP + Amylose (R02421, EC 2.4.1.21). Catalysed by starch synthase: PSM_B0514.
(3) Amylose <=> Starch (R02110, EC 2.4.1.18). Catalysed by 1,4-alpha-glucan branching enzyme: PSM_B0510.
(4) Starch <=> Maltodextrin. Starch + n H2O <=> (n+1) Maltodextrin (R11261, EC 3.2.1.68). Catalysed by isoamylase: PSM_B0511.
(5) Maltodextrin <=> 1-alpha-D-[(1->4)-alpha-D-Glucosyl](n-1)-alpha-D-glucopyranoside. Reaction R01824. No gene is listed for this step.
(6) 1-alpha-D-[(1->4)-alpha-D-Glucosyl](n-1)-alpha-D-glucopyranoside <=> alpha,alpha-Trehalose. Reaction R11256. No gene is listed for this step.

## Phenylalanine biosynthesis, chorismate => phenylpyruvate => phenylalanine (module M00024, partly present)
(1) Chorismate <=> Prephenate (R01715, EC 5.4.99.5). Catalysed by chorismate mutase / prephenate dehydratase: pheA (PSM_A1021); chorismate mutase / prephenate dehydrogenase: tyrA (PSM_A1020).
(2) Prephenate <=> Phenylpyruvate. Prephenate <=> Phenylpyruvate + H2O + CO2 (R01373, EC 4.2.1.51). Catalysed by chorismate mutase / prephenate dehydratase: pheA.
(3) Phenylpyruvate <=> L-Phenylalanine. L-Phenylalanine + 2-Oxoglutarate <=> Phenylpyruvate + L-Glutamate (R00694, EC 2.6.1.1, 2.6.1.9). Catalysed by aspartate aminotransferase: aspC (PSM_A1026); histidinol-phosphate aminotransferase: hisC.

## C10-C20 isoprenoid biosynthesis, bacteria (module M00364, partly present)
(1) Dimethylallyl diphosphate + Isopentenyl diphosphate <=> Geranyl diphosphate. Dimethylallyl diphosphate + Isopentenyl diphosphate <=> Diphosphate + Geranyl diphosphate (R01658, EC 2.5.1.1). Catalysed by farnesyl diphosphate synthase: ispA (PSM_A0712).
(2) Geranyl diphosphate + Isopentenyl diphosphate <=> trans,trans-Farnesyl diphosphate. Geranyl diphosphate + Isopentenyl diphosphate <=> Diphosphate + trans,trans-Farnesyl diphosphate (R02003, EC 2.5.1.10). Catalysed by farnesyl diphosphate synthase: ispA.
(3) trans,trans-Farnesyl diphosphate + Isopentenyl diphosphate <=> Geranylgeranyl diphosphate. Reaction R02061. No gene is listed for this step.

## dTDP-L-Rha biosynthesis, Glc-1P => dTDP-L-Rha (module M00793, partly present)
(1) D-Glucose 1-phosphate <=> dTDP-glucose. dTTP + D-Glucose 1-phosphate <=> Diphosphate + dTDP-glucose (R02328, EC 2.7.7.24). Catalysed by glucose-1-phosphate thymidylyltransferase: PSM_A0442.
(2) dTDP-glucose <=> dTDP-4-oxo-6-deoxy-D-glucose. dTDP-glucose <=> dTDP-4-oxo-6-deoxy-D-glucose + H2O (R06513, EC 4.2.1.46). Catalysed by dTDP-glucose 4,6-dehydratase: PSM_A0441.
(3) dTDP-4-oxo-6-deoxy-D-glucose <=> dTDP-4-dehydro-beta-L-rhamnose. Reaction R06514. No gene is listed for this step.
(4) dTDP-4-dehydro-beta-L-rhamnose <=> dTDP-L-rhamnose. Reaction R02777. No gene is listed for this step.

## Further reactions
- 7,9,12-Octaketide intermediate 3 <=> Octaketide bicyclic intermediate. 7,9,12-Octaketide intermediate 3 <=> Octaketide bicyclic intermediate + H2O (R09305, EC 4.-.-.-). Catalysed by cyclase: PSM_A0082.
- 3-Oxo-OPC8-CoA <=> OPC6-CoA. OPC6-CoA + Acetyl-CoA <=> CoA + 3-Oxo-OPC8-CoA (R07891, EC 2.3.1.16). Catalysed by acetyl-CoA acyltransferase: fadA (PSM_A0011), fadI (PSM_A1036).
- 3-Oxo-OPC6-CoA <=> OPC4-CoA. OPC4-CoA + Acetyl-CoA <=> CoA + 3-Oxo-OPC6-CoA (R07895, EC 2.3.1.16). Catalysed by acetyl-CoA acyltransferase: fadA, fadI.
- 3-Oxo-OPC4-CoA <=> (+)-7-Isojasmonic acid CoA. (+)-7-Isojasmonic acid CoA + Acetyl-CoA <=> CoA + 3-Oxo-OPC4-CoA (R07899, EC 2.3.1.16). Catalysed by acetyl-CoA acyltransferase: fadA, fadI.
- Acetyl-CoA <=> Acetoacetyl-CoA. 2 Acetyl-CoA <=> CoA + Acetoacetyl-CoA (R00238, EC 2.3.1.16, 2.3.1.9). Catalysed by acetyl-CoA C-acetyltransferase: PSM_A1499, PSM_A1564; acetyl-CoA acyltransferase: fadA, fadI.
- trans-Anhydromevalonate 5-phosphate <=> Isopentenyl phosphate. trans-Anhydromevalonate 5-phosphate <=> Isopentenyl phosphate + CO2 (R12895, EC 4.1.1.126). Catalysed by flavin prenyltransferase: PSM_A0788.
- 1,4-Dihydroxy-2-naphthoyl-CoA <=> 1,4-Dihydroxy-2-naphthoate. 1,4-Dihydroxy-2-naphthoyl-CoA + H2O <=> 1,4-Dihydroxy-2-naphthoate + CoA (R07262, EC 3.1.2.28). Catalysed by 1,4-dihydroxy-2-naphthoyl-CoA hydrolase: PSM_A2972.
- 2-Phosphoglycolate <=> Glycolate. 2-Phosphoglycolate + H2O <=> Glycolate + Orthophosphate (R01334, EC 3.1.3.18). Catalysed by phosphoglycolate phosphatase: gph (PSM_A0317), PSM_A1245.
- Hydrogen peroxide <=> Oxygen. 2 Hydrogen peroxide <=> Oxygen + 2 H2O (R00009, EC 1.11.1.6). Catalysed by catalase: PSM_A0558, PSM_B0566.
- Glycine <=> L-Serine. 5,10-Methylenetetrahydrofolate + Glycine + H2O <=> Tetrahydrofolate + L-Serine (R00945, EC 2.1.2.1). Catalysed by glycine hydroxymethyltransferase: glyA (PSM_A0700).
- Hydroxypyruvate <=> D-Glycerate. D-Glycerate + NAD+ <=> Hydroxypyruvate + NADH + H+ (R01388, EC 1.1.1.29, 1.1.1.81). Catalysed by glycerate dehydrogenase: PSM_A2599; glyoxylate/hydroxypyruvate reductase: PSM_A0980.
- Hydroxypyruvate <=> D-Glycerate. D-Glycerate + NADP+ <=> Hydroxypyruvate + NADPH + H+ (R01392, EC 1.1.1.79, 1.1.1.81). Catalysed by glyoxylate/hydroxypyruvate reductase: PSM_A0980.
- D-Glycerate <=> 3-Phospho-D-glycerate. ATP + D-Glycerate <=> ADP + 3-Phospho-D-glycerate (R01514, EC 2.7.1.31). Catalysed by D-glycerate 3-kinase: PSM_B0462.
- Glycine <=> Ammonia. Glycine + Tetrahydrofolate + NAD+ <=> 5,10-Methylenetetrahydrofolate + Ammonia + CO2 + NADH + H+ (R01221, EC 1.4.1.27). Catalysed by glycine cleavage system P protein (glycine dehydrogenase): gcvP (PSM_A0541); dihydrolipoyl dehydrogenase: PSM_A2304, lpd (PSM_A2702); glycine cleavage system T protein (aminomethyltransferase): gcvT (PSM_A0539); glycine cleavage system H protein: gcvH (PSM_A0540).
- Demethylmenaquinol <=> Menaquinol. Demethylmenaquinol + S-Adenosyl-L-methionine <=> Menaquinol + S-Adenosyl-L-homocysteine (R09736, EC 2.1.1.163). Catalysed by demethylmenaquinone methyltransferase / 2-methoxy-6-polyprenyl-1,4-benzoquinol methylase: ubiE.
- D-Fructose 6-phosphate <=> D-Mannose 6-phosphate. D-Mannose 6-phosphate <=> D-Fructose 6-phosphate (R00772, EC 5.3.1.8). Catalysed by mannose-1-phosphate guanylyltransferase / mannose-6-phosphate isomerase: PSM_A3019.
- D-Mannose 1-phosphate <=> GDP-mannose. GTP + D-Mannose 1-phosphate <=> Diphosphate + GDP-mannose (R00885, EC 2.7.7.13). Catalysed by mannose-1-phosphate guanylyltransferase / mannose-6-phosphate isomerase: PSM_A3019.
- Anthraniloyl-CoA <=> 2-Methylquinolin-4-ol. Anthraniloyl-CoA + 2 Malonyl-CoA <=> 2-Methylquinolin-4-ol + 3 CO2 + 3 CoA (R12049, EC 2.3.1.-). Catalysed by acyl carrier protein: acpP (PSM_A1252).
- Indoleglycerol phosphate <=> Indole. Indoleglycerol phosphate <=> Indole + D-Glyceraldehyde 3-phosphate (R02340, EC 4.2.1.20). Catalysed by tryptophan synthase alpha chain: trpA; tryptophan synthase beta chain: trpB.
- L-Methionine <=> S-Adenosyl-L-methionine. Orthophosphate + Diphosphate + S-Adenosyl-L-methionine <=> ATP + L-Methionine + H2O (R00177, EC 2.5.1.6). Catalysed by S-adenosylmethionine synthetase: metK (PSM_A2393).
- L-Tryptophan <=> 7-Chloro-L-tryptophan. L-Tryptophan + FADH2 + Cl- + Oxygen + H+ <=> 7-Chloro-L-tryptophan + FAD + 2 H2O (R09570, EC 1.14.19.9). Catalysed by tryptophan 7-halogenase: PSM_A1379, PSM_A1883.
- L-Arogenate <=> L-Phenylalanine. L-Arogenate <=> L-Phenylalanine + H2O + CO2 (R00691, EC 4.2.1.51). Catalysed by chorismate mutase / prephenate dehydratase: pheA.
- L-Lysine <=> Cadaverine. L-Lysine <=> Cadaverine + CO2 (R00462, EC 4.1.1.18). Catalysed by lysine decarboxylase: PSM_B0022.
- Cadaverine => N-Hydroxycadaverine. Cadaverine + FADH2 + Oxygen <=> N-Hydroxycadaverine + FAD + H2O (R13598, EC 1.14.13.-). Catalysed by putrescine/cadaverine/1,3-diaminopropane N-hydroxylase: PSM_B0023.
- L-Glutamate + L-Cysteine => gamma-L-Glutamyl-L-cysteine. ATP + L-Glutamate + L-Cysteine <=> ADP + Orthophosphate + gamma-L-Glutamyl-L-cysteine (R00894, EC 6.3.2.2). Catalysed by glutamate---cysteine ligase: gshA (PSM_A1010).
- trans,trans-Farnesyl diphosphate <=> di-trans,poly-cis-Undecaprenyl diphosphate. trans,trans-Farnesyl diphosphate + 8 Isopentenyl diphosphate <=> di-trans,poly-cis-Undecaprenyl diphosphate + 8 Diphosphate (R06447, EC 2.5.1.31). Catalysed by undecaprenyl diphosphate synthase: ispU (PSM_A2095).
- trans,trans-Farnesyl diphosphate <=> all-trans-Octaprenyl diphosphate. trans,trans-Farnesyl diphosphate + 5 Isopentenyl diphosphate <=> all-trans-Octaprenyl diphosphate + 5 Diphosphate (R09248, EC 2.5.1.90). Catalysed by octaprenyl-diphosphate synthase: ispB (PSM_A2694).
- Acyl-carrier protein + Malonyl-CoA <=> Malonyl-[acyl-carrier protein]. Malonyl-CoA + Acyl-carrier protein <=> CoA + Malonyl-[acyl-carrier protein] (R01626, EC 2.3.1.39). Catalysed by [acyl-carrier-protein] S-malonyltransferase: fabD (PSM_A1250).
- Acetyl-CoA <=> Malonyl-CoA. ATP + Acetyl-CoA + HCO3- <=> ADP + Orthophosphate + Malonyl-CoA (R00742, EC 6.4.1.2). Catalysed by acetyl-CoA carboxylase, biotin carboxylase subunit: accC (PSM_A2825); acetyl-CoA carboxylase carboxyl transferase subunit alpha: accA (PSM_A2077); acetyl-CoA carboxylase carboxyl transferase subunit beta: accD (PSM_A2140); acetyl-CoA carboxylase biotin carboxyl carrier protein: accB (PSM_A2826).
- Acetate <=> Acetyl-CoA. ATP + Acetate + CoA <=> AMP + Diphosphate + Acetyl-CoA (R00235, EC 6.2.1.1). Catalysed by acetyl-CoA synthetase: acs (PSM_A2364).
- Propanoyl-CoA + Acetyl-CoA <=> 2-Methylacetoacetyl-CoA. Propanoyl-CoA + Acetyl-CoA <=> CoA + 2-Methylacetoacetyl-CoA (R00927, EC 2.3.1.16). Catalysed by acetyl-CoA acyltransferase: fadA, fadI.
- cis-beta-D-Glucosyl-2-hydroxycinnamate <=> cis-2-Hydroxycinnamate. cis-beta-D-Glucosyl-2-hydroxycinnamate + H2O <=> cis-2-Hydroxycinnamate + D-Glucose (R04998, EC 3.2.1.21). Catalysed by beta-glucosidase: PSM_A0662; beta-glucosidase: PSM_A0660.
- Acetaldehyde <=> Acetate. Acetaldehyde + NADP+ + H2O <=> Acetate + NADPH + H+ (R00711, EC 1.2.1.-). Catalysed by aldehyde dehydrogenase: aldB (PSM_B0267).
- Malonyl-CoA <=> Dodecanoyl-[acyl-carrier protein]. Malonyl-CoA + Acetyl-CoA <=> Dodecanoyl-[acyl-carrier protein] (R11671). Catalysed by 3-oxoacyl-[acyl-carrier protein] reductase: PSM_A0446, fabG (PSM_A1251), fabG (PSM_A1505); [acyl-carrier-protein] S-malonyltransferase: fabD.
- L-Aspartate <=> Oxaloacetate. L-Aspartate + 2-Oxoglutarate <=> Oxaloacetate + L-Glutamate (R00355, EC 2.6.1.1). Catalysed by aspartate aminotransferase: aspC.
- Oxaloacetate <=> Phosphoenolpyruvate. ATP + Oxaloacetate <=> ADP + Phosphoenolpyruvate + CO2 (R00341, EC 4.1.1.49). Catalysed by phosphoenolpyruvate carboxykinase (ATP): pck (PSM_A0722).
- Pyruvate <=> Phosphoenolpyruvate. ATP + Pyruvate + H2O <=> AMP + Phosphoenolpyruvate + Orthophosphate (R00199, EC 2.7.9.2). Catalysed by pyruvate, water dikinase: ppsA (PSM_B0636).
- Pyruvate <=> Phosphoenolpyruvate. ATP + Pyruvate <=> ADP + Phosphoenolpyruvate (R00200, EC 2.7.1.40). Catalysed by pyruvate kinase: pykA (PSM_A1444).
- Pyruvate <=> Acetyl-CoA. Pyruvate + CoA + NAD+ <=> Acetyl-CoA + CO2 + NADH + H+ (R00209, EC 1.2.1.104). Catalysed by pyruvate dehydrogenase E1 component: aceE (PSM_A2704); dihydrolipoyl dehydrogenase: PSM_A2304, lpd; pyruvate dehydrogenase E2 component (dihydrolipoyllysine-residue acetyltransferase): aceF (PSM_A2703).
- 4-Coumarate <=> 4-Hydroxystyrene. 4-Coumarate <=> 4-Hydroxystyrene + CO2 (R02952, EC 4.1.1.102). Catalysed by flavin prenyltransferase: PSM_A0788.
- Sinapyl alcohol <=> Syringyl lignin (R03919, EC 1.11.1.21). Catalysed by catalase-peroxidase: PSM_A2502, PSM_B0093.
- Dopamine <=> 3,4-Dihydroxyphenylacetaldehyde. Dopamine + H2O + Oxygen <=> 3,4-Dihydroxyphenylacetaldehyde + Ammonia + Hydrogen peroxide (R04300, EC 1.4.3.4). Catalysed by monoamine oxidase: PSM_A1719.
- L-Tyrosine <=> 3-(4-Hydroxyphenyl)pyruvate. L-Tyrosine + 2-Oxoglutarate <=> 3-(4-Hydroxyphenyl)pyruvate + L-Glutamate (R00734, EC 2.6.1.1, 2.6.1.9). Catalysed by aspartate aminotransferase: aspC; histidinol-phosphate aminotransferase: hisC.
- Coniferyl alcohol <=> Guaiacyl lignin (R02596, EC 1.11.1.21). Catalysed by catalase-peroxidase: PSM_A2502, PSM_B0093.
- 4-Coumaryl alcohol <=> p-Hydroxyphenyl lignin (R04007, EC 1.11.1.21). Catalysed by catalase-peroxidase: PSM_A2502, PSM_B0093.
- Dimethylallyl diphosphate <=> tRNA containing 6-isopentenyladenosine. Dimethylallyl diphosphate + tRNA adenine <=> Diphosphate + tRNA containing 6-isopentenyladenosine (R01122, EC 2.5.1.75). Catalysed by tRNA dimethylallyltransferase: miaA (PSM_A2821).
- Dimethylallyl diphosphate <=> 1-Hydroxy-2-methyl-2-butenyl 4-diphosphate. Dimethylallyl diphosphate + 2 Oxidized ferredoxin + H2O <=> 1-Hydroxy-2-methyl-2-butenyl 4-diphosphate + 2 Reduced ferredoxin + 2 H+ (R08210, EC 1.17.7.4). Catalysed by 4-hydroxy-3-methylbut-2-en-1-yl diphosphate reductase: ispH.
- Menaquinone <=> Menaquinol. Menaquinone + H+ + NADH <=> Menaquinol + NAD+ (R02964, EC 1.6.5.2). Catalysed by NAD(P)H dehydrogenase (quinone): PSM_A1166, PSM_A1895.
- Phylloquinol <=> Phylloquinone. Phylloquinone + NADH + H+ <=> Phylloquinol + NAD+ (R03816, EC 1.6.5.2). Catalysed by NAD(P)H dehydrogenase (quinone): PSM_A1166, PSM_A1895.
- L-Valine <=> 3-Methyl-2-oxobutanoic acid. L-Valine + Pyruvate <=> 3-Methyl-2-oxobutanoic acid + L-Alanine (R01215, EC 2.6.1.66). Catalysed by valine--pyruvate aminotransferase: avtA (PSM_A1336); alanine-synthesizing transaminase: yfbQ (PSM_A1667).
- L-Valine <=> 3-Methyl-2-oxobutanoic acid. L-Valine + H2O + NAD+ <=> 3-Methyl-2-oxobutanoic acid + Ammonia + NADH + H+ (R01434, EC 1.4.1.9). Catalysed by leucine dehydrogenase: bcd (PSM_A1857).
- L-Isoleucine <=> (S)-3-Methyl-2-oxopentanoic acid. L-Isoleucine + NAD+ + H2O <=> (S)-3-Methyl-2-oxopentanoic acid + Ammonia + NADH + H+ (R02196, EC 1.4.1.9). Catalysed by leucine dehydrogenase: bcd.
- 2-Oxoglutarate <=> Succinyl-CoA. 2-Oxoglutarate + CoA + NAD+ <=> Succinyl-CoA + CO2 + NADH + H+ (R08549, EC 1.2.1.105). Catalysed by 2-oxoglutarate dehydrogenase E1 component: kgd (PSM_A1619); dihydrolipoyl dehydrogenase: PSM_A2304, lpd; 2-oxoglutarate dehydrogenase E2 component (dihydrolipoamide succinyltransferase): sucB (PSM_A1618).
- L-Glutamate <=> 2-Oxoglutarate. 2 L-Glutamate + NADP+ <=> L-Glutamine + 2-Oxoglutarate + NADPH + H+ (R00114, EC 1.4.1.13). Catalysed by glutamate synthase (NADPH) large chain: PSM_A1802; glutamate synthase (NADPH) small chain: PSM_A1801.
- L-Glutamate <=> L-Glutamyl 5-phosphate. ATP + L-Glutamate <=> ADP + L-Glutamyl 5-phosphate (R00239, EC 2.7.2.11). Catalysed by glutamate 5-kinase: proB (PSM_A2428), proB (PSM_A2813).
- L-Glutamate <=> N-Acetyl-L-glutamate. Acetyl-CoA + L-Glutamate <=> CoA + N-Acetyl-L-glutamate (R00259, EC 2.3.1.1). Catalysed by argininosuccinate lyase / amino-acid N-acetyltransferase: argHA.
- N-Acetyl-L-glutamate <=> N-Acetyl-L-glutamate 5-phosphate. ATP + N-Acetyl-L-glutamate <=> ADP + N-Acetyl-L-glutamate 5-phosphate (R02649, EC 2.7.2.8). Catalysed by acetylglutamate kinase: argB (PSM_A0796).
- Links L-2,4-Diaminobutanoate and 1,3-Diaminopropane. L-2,4-Diaminobutanoate <=> 1,3-Diaminopropane + CO2 (R07650, EC 4.1.1.86). Catalysed by L-2,4-diaminobutyrate decarboxylase: PSM_B0022.
- Uroporphyrinogen I <=> Coproporphyrinogen I. Uroporphyrinogen I <=> Coproporphyrinogen I + 4 CO2 (R04972, EC 4.1.1.37). Catalysed by uroporphyrinogen decarboxylase: hemE.
- Heme <=> Heme O. Heme + H2O + trans,trans-Farnesyl diphosphate <=> Heme O + Diphosphate (R07411, EC 2.5.1.141). Catalysed by heme o synthase: cyoE (PSM_A0860), PSM_A2961.
- Heme O <=> Heme A. Heme O + H2O + 2 Acceptor <=> Heme A + 2 Reduced acceptor (R07412, EC 1.17.99.9). Catalysed by heme a synthase: PSM_A2962.
- 3-Phospho-D-glycerate <=> 3-Phospho-D-glyceroyl phosphate. ATP + 3-Phospho-D-glycerate <=> ADP + 3-Phospho-D-glyceroyl phosphate (R01512, EC 2.7.2.3). Catalysed by phosphoglycerate kinase: pgk (PSM_A2466).
- 3-Phospho-D-glycerate <=> 3-Phosphonooxypyruvate. 3-Phospho-D-glycerate + NAD+ <=> 3-Phosphonooxypyruvate + NADH + H+ (R01513, EC 1.1.1.95). Catalysed by D-3-phosphoglycerate dehydrogenase / 2-oxoglutarate reductase: serA (PSM_A2397).
- L-Serine <=> Pyruvate. L-Serine <=> Pyruvate + Ammonia (R00220, EC 4.3.1.17, 4.3.1.19). Catalysed by L-serine dehydratase: sdaA (PSM_A1862); threonine dehydratase: ilvA (PSM_A0258).
- L-Serine <=> O-Phospho-L-serine. O-Phospho-L-serine + H2O <=> L-Serine + Orthophosphate (R00582, EC 3.1.3.3). Catalysed by phosphoserine phosphatase: serB (PSM_A2401).
- O-Phospho-L-serine <=> 3-Phosphonooxypyruvate. O-Phospho-L-serine + 2-Oxoglutarate <=> 3-Phosphonooxypyruvate + L-Glutamate (R04173, EC 2.6.1.52). Catalysed by phosphoserine aminotransferase: serC (PSM_A1465).
- L-Cystathionine <=> L-Homocysteine. L-Cystathionine + H2O <=> L-Homocysteine + Ammonia + Pyruvate (R01286, EC 4.4.1.13). Catalysed by cysteine-S-conjugate beta-lyase: metC (PSM_A1123).
- L-Homocysteine <=> L-Methionine. 5-Methyltetrahydrofolate + L-Homocysteine <=> Tetrahydrofolate + L-Methionine (R00946, EC 2.1.1.13). Catalysed by 5-methyltetrahydrofolate--homocysteine methyltransferase: PSM_A0872, PSM_A0873.
- 2-(2'-Methylthio)ethylmalic acid <=> 3-(2'-Methylthio)ethylmalic acid (R08620, EC 4.2.1.170). Catalysed by 3-isopropylmalate/(R)-2-methylmalate dehydratase large subunit: leuC.
- 2-Oxo-5-methylthiopentanoic acid <=> Homomethionine. 2-Oxo-5-methylthiopentanoic acid + L-Amino acid <=> Homomethionine + 2-Oxo acid (R08622, EC 2.6.1.-). Catalysed by branched-chain amino acid aminotransferase: ilvE.
- L-Homocysteine <=> L-Methionine. 5-Methyltetrahydropteroyltri-L-glutamate + L-Homocysteine <=> Tetrahydropteroyltri-L-glutamate + L-Methionine (R04405, EC 2.1.1.14). Catalysed by 5-methyltetrahydropteroyltriglutamate--homocysteine methyltransferase: PSM_B0016.
- 2-Phospho-D-glycerate <=> Phosphoenolpyruvate. 2-Phospho-D-glycerate <=> Phosphoenolpyruvate + H2O (R00658, EC 4.2.1.11). Catalysed by enolase 1/2/3: eno (PSM_A2326).
- 2-Phospho-D-glycerate <=> 3-Phospho-D-glycerate (R01518, EC 5.4.2.11, 5.4.2.12). Catalysed by 2,3-bisphosphoglycerate-dependent phosphoglycerate mutase: PSM_A2178; 2,3-bisphosphoglycerate-independent phosphoglycerate mutase: gpmM (PSM_A2726).
- Ammonia <=> L-Glutamine. L-Glutamine + H2O <=> L-Glutamate + Ammonia (R00256, EC 3.5.1.2, 6.3.5.5). Catalysed by glutaminase: PSM_A0751; carbamoyl-phosphate synthase large subunit: carB; carbamoyl-phosphate synthase small subunit: carA.
- L-Proline <=> (S)-1-Pyrroline-5-carboxylate. L-Proline + NAD+ <=> (S)-1-Pyrroline-5-carboxylate + NADH + H+ (R01248, EC 1.5.1.2). Catalysed by pyrroline-5-carboxylate reductase: proC (PSM_A2583).
- L-Proline <=> (S)-1-Pyrroline-5-carboxylate. L-Proline + NADP+ <=> (S)-1-Pyrroline-5-carboxylate + NADPH + H+ (R01251, EC 1.5.1.2). Catalysed by pyrroline-5-carboxylate reductase: proC.
- L-Proline <=> (S)-1-Pyrroline-5-carboxylate. L-Proline + Quinone <=> (S)-1-Pyrroline-5-carboxylate + Hydroquinone (R01253, EC 1.5.5.2). Catalysed by RHH-type transcriptional regulator, proline utilization regulon repressor / proline dehydrogenase / delta 1-pyrroline-5-carboxylate dehydrogenase: putA (PSM_A0821).
- ATP + Glycerol <=> ADP + sn-Glycerol 3-phosphate (R00847, EC 2.7.1.30). Catalysed by glycerol kinase: glpK (PSM_A0208).
- Links Triacylglycerol and 1,2-Diacyl-sn-glycerol. Triacylglycerol + H2O <=> 1,2-Diacyl-sn-glycerol + Fatty acid (R02250, EC 3.1.1.3). Catalysed by triacylglycerol lipase: PSM_A0879, PSM_B0235.
- CDP-diacylglycerol <=> Phosphatidylserine. CDP-diacylglycerol + L-Serine <=> CMP + Phosphatidylserine (R01800, EC 2.7.8.8). Catalysed by CDP-diacylglycerol---serine O-phosphatidyltransferase: pssA (PSM_A1321).
- Phosphatidylserine <=> Phosphatidylethanolamine. Phosphatidylserine <=> Phosphatidylethanolamine + CO2 (R02055, EC 4.1.1.65). Catalysed by phosphatidylserine decarboxylase: psd (PSM_A0376).
- Phosphatidate <=> CDP-diacylglycerol. CTP + Phosphatidate <=> Diphosphate + CDP-diacylglycerol (R01799, EC 2.7.7.41). Catalysed by phosphatidate cytidylyltransferase: cdsA (PSM_A2094).
- Phosphatidate <=> 1-Acyl-sn-glycerol 3-phosphate. Phosphatidate + CoA <=> 1-Acyl-sn-glycerol 3-phosphate + Acyl-CoA (R02241, EC 2.3.1.51). Catalysed by 1-acyl-sn-glycerol-3-phosphate acyltransferase: plsC (PSM_A2562).
- 1,2-Diacyl-sn-glycerol <=> Phosphatidate. ATP + 1,2-Diacyl-sn-glycerol <=> ADP + Phosphatidate (R02240, EC 2.7.1.107). Catalysed by diacylglycerol kinase (ATP): dgkA (PSM_A0252).
- Phosphatidylcholine <=> (9Z,12Z,15Z)-Octadecatrienoic acid. Phosphatidylcholine + H2O <=> 1-Acyl-sn-glycero-3-phosphocholine + (9Z,12Z,15Z)-Octadecatrienoic acid (R07859, EC 3.1.1.4). Catalysed by phospholipase A1/A2: pldA (PSM_A0193).
- Phosphatidylcholine <=> (9Z,12Z,15Z)-Octadecatrienoic acid. Phosphatidylcholine + H2O <=> 2-Acyl-sn-glycero-3-phosphocholine + (9Z,12Z,15Z)-Octadecatrienoic acid (R07860, EC 3.1.1.32). Catalysed by phospholipase A1/A2: pldA.
